One subsystem of KM12_Zielinski_2017_core (PhysiCelldFBA/dfba_sbml_models), a genome-scale metabolic model of Homo sapiens: 5 reactions and 5 genes.
The model file names no subsystems; reactions are grouped by the subsystem or pathway that their identifiers have in BiGG, VMH, KEGG or MetaCyc, so a group may be only a fragment of its pathway.

1. serine C-palmitoyltransferase, EC 2.3.1.50
   H+ + Palmitoyl-CoA (n-C16:0CoA) + L-Serine → 3-Dehydrosphinganine + CO2 + CoA  (cytosol)
   Genes: SPTLC1 and SPTLC2

2. 3-Dehydrosphinganine reductase, EC 1.1.1.102
   3-Dehydrosphinganine + H+ + NADH → NAD+ + Sphinganine  (cytosol)
   Genes: KDSR

3. dihydrosphingosine N-acyltransferase
   R total Coenzyme A + Sphinganine → CoA + dihydroceramide (homo sapiens) + H+  (cytosol)

4. dihydroceramide desaturase
   dihydroceramide (homo sapiens) + NAD+ → ceramide (homo sapiens) + H+ + NADH  (cytosol)
   Genes: DEGS1 or DEGS1

5. Sphingomyelin synthase (homo sapiens)
   ceramide (homo sapiens) + Phosphatidylcholine (homo sapiens) → diacylglycerol (homo sapiens) + sphingomyelin (homo sapiens)  (cytosol)
   Genes: SGMS1

Genes: KDSR, DEGS1, SPTLC1, SPTLC2, SGMS1

Subsystem: Sphingolipid metabolism